One subsystem of 1262988.0 (lanl/friendlyNets), a genome-scale metabolic model of Firmicutes bacterium CAG:95: 11 reactions and 12 genes.
The model file names no subsystems; reactions are grouped by the subsystem or pathway that their identifiers have in BiGG, VMH, KEGG or MetaCyc, so a group may be only a fragment of its pathway.

- Shikimate + ATP → 3-phosphoshikimate + ADP + H+ in the cytosol. ATP:shikimate 3-phosphotransferase (EC 2.7.1.71), encoded by CDF06717.1 or CDF06997.1.
- Phosphoenolpyruvate + 3-phosphoshikimate ⇌ Phosphate + 5-O--1-Carboxyvinyl-3-phosphoshikimate in the cytosol. Phosphoenolpyruvate:3-phosphoshikimate 5-O-(1-carboxyvinyl)-transferase (EC 2.5.1.19), encoded by CDF07961.1.
- 5-O--1-Carboxyvinyl-3-phosphoshikimate → Phosphate + Chorismate in the cytosol. 5-O-(1-Carboxyvinyl)-3-phosphoshikimate phosphate-lyase (chorismate-forming) (EC 4.2.3.5), encoded by CDF08805.1.
- Chorismate → Prephenate in the cytosol. Chorismate pyruvatemutase (EC 5.4.99.5), encoded by CDF07802.1 or CDF07802.1.
- Prephenate + NAD → p-hydroxyphenylpyruvate + NADH + CO2 in the cytosol. Prephenate:NAD+ oxidoreductase(decarboxylating) (EC 1.3.1.12), encoded by CDF07961.1 or CDF07087.1.
- NADP + Prephenate → NADPH + CO2 + p-hydroxyphenylpyruvate in the cytosol. Prephenate:NADP+ oxidoreductase(decarboxylating) (EC 1.3.1.13), encoded by CDF07087.1.
- H+ + Prephenate → Phenylpyruvate + H2O + CO2 in the cytosol. prephenate hydro-lyase (decarboxylating; phenylpyruvate-forming) (EC 4.2.1.51, 4.2.1.91), encoded by CDF07802.1 or CDF07802.1.
- NADP + Shikimate ⇌ 3-Dehydroshikimate + NADPH + H+ in the cytosol. Shikimate:NADP+ 3-oxidoreductase (EC 1.1.1.25, 1.1.1.282), encoded by CDF06996.1.
- H2O + Phosphoenolpyruvate + D-Erythrose4-phosphate → Phosphate + DAHP in the cytosol. Phosphoenolpyruvate:D-erythrose-4-phosphate C-(1-carboxyvinyl)transferase (phosphate hydrolysing, 2-carboxy-2-oxoethyl-forming) (EC 2.5.1.54, 4.1.2.15), encoded by CDF07871.1 and CDF07086.1.
- DAHP → 5-Dehydroquinate + Phosphate in the cytosol. 2-Dehydro-3-deoxy-D-arabino-heptonate 7-phosphate phosphate-lyase (cyclyzing) (EC 4.2.3.4), encoded by CDF07605.1 or CDF06830.1.
- 5-Dehydroquinate → H2O + 3-Dehydroshikimate in the cytosol. 3-Dehydroquinate hydro-lyase (EC 4.2.1.10), encoded by CDF06998.1.

Subsystem: Phenylalanine, tyrosine and tryptophan biosynthesis